One subsystem of AGORA2 Prevotella pleuritidis JCM 14110, a genome-scale metabolic model of Prevotella pleuritidis JCM 14110, version 2.01: 153 reactions.
Reactions are grouped by the subsystem they have in other AGORA2 strains.

1. meso-2,6-Diaminoheptanedioate diffusion extracellular to periplasm
   meso-2,6-Diaminoheptanedioate [extracellular] ⇌ meso-2,6-Diaminoheptanedioate [periplasm]

2. M-diaminopimelic acid ABC transport, periplasmatic
   meso-2,6-Diaminoheptanedioate [periplasm] + ATP [cytoplasm] + Water [cytoplasm] → meso-2,6-Diaminoheptanedioate [cytoplasm] + ADP [cytoplasm] + proton [cytoplasm] + hydrogenphosphate [cytoplasm]

3. 4-hydroxybenzoate diffusion extracellular to periplasm
   4-hydroxybenzoate [extracellular] ⇌ 4-hydroxybenzoate [periplasm]

4. 4-Hydroxybenzoate transport via proton symport, periplasmatic
   4-hydroxybenzoate [periplasm] + proton [periplasm] ⇌ 4-hydroxybenzoate [cytoplasm] + proton [cytoplasm]

5. N-acetyl-D-glucosamine diffusion extracellular to periplasm
   N-acetyl-D-glucosamine [extracellular] ⇌ N-acetyl-D-glucosamine [periplasm]

6. acgam[c] transport via proton symport, periplasmatic
   N-acetyl-D-glucosamine [periplasm] + proton [periplasm] ⇌ N-acetyl-D-glucosamine [cytoplasm] + proton [cytoplasm]

7. acetate diffusion extracellular to periplasm
   Acetate [extracellular] ⇌ Acetate [periplasm]

8. acetate transporter, periplasmatic
   Acetate [periplasm] ⇌ Acetate [cytoplasm]

9. Adenosine diffusion extracellular to periplasm
   Adenosine [extracellular] ⇌ Adenosine [periplasm]

10. Adenosine Transport Cnt3, periplasmatic
   Adenosine [periplasm] + proton [periplasm] ⇌ Adenosine [cytoplasm] + proton [cytoplasm]

11. Adenosylcobalamin diffusion extracellular to periplasm
   Adenosylcobalamin [extracellular] ⇌ Adenosylcobalamin [periplasm]

12. Adenosylcobalamin transport via ABC system, periplasmatic
   Adenosylcobalamin [periplasm] + ATP [cytoplasm] + Water [cytoplasm] → Adenosylcobalamin [cytoplasm] + ADP [cytoplasm] + proton [cytoplasm] + hydrogenphosphate [cytoplasm]

13. S-Adenosyl-L-methionine diffusion extracellular to periplasm
   S-Adenosyl-L-methionine [extracellular] ⇌ S-Adenosyl-L-methionine [periplasm]

14. S-adenosyl-L-methionine transport in via proton symport, periplasmatic
   S-Adenosyl-L-methionine [periplasm] + proton [periplasm] → S-Adenosyl-L-methionine [cytoplasm] + proton [cytoplasm]

15. D-Arabinose diffusion extracellular to periplasm
   D-Arabinose [extracellular] ⇌ D-Arabinose [periplasm]

16. D-Arabinose transport via proton symport, periplasmatic
   D-Arabinose [periplasm] + proton [periplasm] ⇌ D-Arabinose [cytoplasm] + proton [cytoplasm]

17. L-arginine diffusion extracellular to periplasm
   L-arginine [extracellular] ⇌ L-arginine [periplasm]

18. L arginine transport in via proton symport, periplasmatic
   L-arginine [periplasm] + proton [periplasm] → L-arginine [cytoplasm] + proton [cytoplasm]

19. L-asparagine diffusion extracellular to periplasm
   L-asparagine [extracellular] ⇌ L-asparagine [periplasm]

20. L-asparagine reversible transport via proton symport, periplasmatic
   L-asparagine [periplasm] + proton [periplasm] ⇌ L-asparagine [cytoplasm] + proton [cytoplasm]

21. calcium(2+) diffusion extracellular to periplasm, EC 3.6.3.8
   calcium(2+) [extracellular] ⇌ calcium(2+) [periplasm]

22. Cob(I)alamin diffusion extracellular to periplasm
   Cob(I)alamin [extracellular] ⇌ Cob(I)alamin [periplasm]

23. Cob(1)alamin transport via ABC system, periplasmatic, EC 3.6.3.33
   ATP [cytoplasm] + Cob(I)alamin [periplasm] + Water [cytoplasm] → ADP [cytoplasm] + Cob(I)alamin [cytoplasm] + proton [cytoplasm] + hydrogenphosphate [cytoplasm]

24. Cob(II)alamin diffusion extracellular to periplasm
   Cob(II)alamin [extracellular] ⇌ Cob(II)alamin [periplasm]

25. Cob(II)alamin transport via ABC system, periplasmatic
   ATP [cytoplasm] + Cob(II)alamin [periplasm] + Water [cytoplasm] → ADP [cytoplasm] + Cob(II)alamin [cytoplasm] + proton [cytoplasm] + hydrogenphosphate [cytoplasm]

26. cadmium transport out via ABC system, periplasmatic
   ATP [cytoplasm] + Cadmium [cytoplasm] + Water [cytoplasm] → ADP [cytoplasm] + Cadmium [periplasm] + proton [cytoplasm] + hydrogenphosphate [cytoplasm]

27. Cadmium diffusion extracellular to periplasm
   Cadmium [extracellular] ⇌ Cadmium [periplasm]

28. chorismate diffusion extracellular to periplasm
   chorismate [extracellular] ⇌ chorismate [periplasm]

29. chorismate transport in/out via proton symport, periplasmatic
   chorismate [periplasm] + proton [periplasm] ⇌ chorismate [cytoplasm] + proton [cytoplasm]

30. Chloride diffusion extracellular to periplasm
   Chloride [extracellular] ⇌ Chloride [periplasm]

31. Major Facilitator(MFS) TCDB:2.A.1.14.6, periplasmatic
   Chloride [periplasm] ⇌ Chloride [cytoplasm]

32. carbon dioxide diffusion extracellular to periplasm
   Carbon dioxide [extracellular] ⇌ Carbon dioxide [periplasm]

33. CO2 Transporter via Diffusion, periplasmatic
   Carbon dioxide [periplasm] ⇌ Carbon dioxide [cytoplasm]

34. Co2+ diffusion extracellular to periplasm
   Co2+ [extracellular] ⇌ Co2+ [periplasm]

35. cobalt transport in/out via permease (no H+), periplasmatic
   Co2+ [cytoplasm] ⇌ Co2+ [periplasm]

36. chromate transport out via proton antiport, periplasmatic
   chromate [cytoplasm] + proton [periplasm] ⇌ chromate [periplasm] + proton [cytoplasm]

37. chromate diffusion extracellular to periplasm
   chromate [extracellular] ⇌ chromate [periplasm]

38. Cu2+ diffusion extracellular to periplasm
   Cu2+ [extracellular] ⇌ Cu2+ [periplasm]

39. Copper transport via ABC system, periplasmatic
   ATP [cytoplasm] + Cu2+ [periplasm] + Water [cytoplasm] → ADP [cytoplasm] + Cu2+ [cytoplasm] + proton [cytoplasm] + hydrogenphosphate [cytoplasm]

40. Copper export via ATPase, periplasmatic
   ATP [cytoplasm] + Cu2+ [cytoplasm] + Water [cytoplasm] → ADP [cytoplasm] + Cu2+ [periplasm] + proton [cytoplasm] + hydrogenphosphate [cytoplasm]

41. Cytidine diffusion extracellular to periplasm
   Cytidine [extracellular] ⇌ Cytidine [periplasm]

42. Cytidine Transport in via Proton Symport, Reversible, periplasmatic
   Cytidine [periplasm] + proton [periplasm] ⇌ Cytidine [cytoplasm] + proton [cytoplasm]

43. 2-deoxyadenosine diffusion extracellular to periplasm
   2-deoxyadenosine [extracellular] ⇌ 2-deoxyadenosine [periplasm]

44. deoxyadenosine transport in via proton symport reversible, periplasmatic
   2-deoxyadenosine [periplasm] + proton [periplasm] ⇌ 2-deoxyadenosine [cytoplasm] + proton [cytoplasm]

45. Deoxycytidine diffusion extracellular to periplasm
   Deoxycytidine [extracellular] ⇌ Deoxycytidine [periplasm]

46. deoxycytidine transport in via proton symport reversible, periplasmatic
   Deoxycytidine [periplasm] + proton [periplasm] ⇌ Deoxycytidine [cytoplasm] + proton [cytoplasm]

47. Deoxyguanosine diffusion extracellular to periplasm
   Deoxyguanosine [extracellular] ⇌ Deoxyguanosine [periplasm]

48. deoxyguanosine transport in via proton symport, periplasmatic
   Deoxyguanosine [periplasm] + proton [periplasm] → Deoxyguanosine [cytoplasm] + proton [cytoplasm]

49. Deoxyinosine diffusion extracellular to periplasm
   Deoxyinosine [extracellular] ⇌ Deoxyinosine [periplasm]

50. deoxyinosine transport in via proton symport, periplasmatic
   Deoxyinosine [periplasm] + proton [periplasm] → Deoxyinosine [cytoplasm] + proton [cytoplasm]

51. Deoxyuridine diffusion extracellular to periplasm
   Deoxyuridine [extracellular] ⇌ Deoxyuridine [periplasm]

52. deoxyuridine transport in via proton symport, periplasmatic
   Deoxyuridine [periplasm] + proton [periplasm] → Deoxyuridine [cytoplasm] + proton [cytoplasm]

53. Fe2+ diffusion extracellular to periplasm
   Fe2+ [extracellular] ⇌ Fe2+ [periplasm]

54. iron (II) transport via ABC system, periplasmatic
   ATP [cytoplasm] + Fe2+ [periplasm] + Water [cytoplasm] → ADP [cytoplasm] + Fe2+ [cytoplasm] + proton [cytoplasm] + hydrogenphosphate [cytoplasm]

55. Fe3+ diffusion extracellular to periplasm
   Fe3+ [extracellular] ⇌ Fe3+ [periplasm]

56. iron (III) transport via ABC system, periplasmatic, EC 3.6.3.30
   ATP [cytoplasm] + Fe3+ [periplasm] + Water [cytoplasm] → ADP [cytoplasm] + Fe3+ [cytoplasm] + proton [cytoplasm] + hydrogenphosphate [cytoplasm]

57. Folate diffusion extracellular to periplasm
   Folate [extracellular] ⇌ Folate [periplasm]

58. FOLt, periplasmatic
   Folate [periplasm] + proton [periplasm] ⇌ Folate [cytoplasm] + proton [cytoplasm]

59. Formate diffusion extracellular to periplasm
   Formate [extracellular] ⇌ Formate [periplasm]

60. formate transport via diffusion, periplasmatic
   Formate [periplasm] ⇌ Formate [cytoplasm]

61. Fumarate diffusion extracellular to periplasm
   Fumarate [extracellular] ⇌ Fumarate [periplasm]

62. fumarate irreversible transport via symport, periplasmatic
   Fumarate [periplasm] + proton [periplasm] → Fumarate [cytoplasm] + proton [cytoplasm]

63. galactitol diffusion extracellular to periplasm
   galactitol [extracellular] ⇌ galactitol [periplasm]

64. Galactitol transport via PEP:Pyr PTS, periplasmatic
   galactitol [periplasm] + Phosphoenolpyruvate [cytoplasm] → Galactitol 1-phosphate [cytoplasm] + Pyruvate [cytoplasm]

65. D-glucose diffusion extracellular to periplasm
   D-glucose [extracellular] ⇌ D-glucose [periplasm]

66. D-glucose transport via ABC system, periplasmatic, EC 3.6.3.17
   ATP [cytoplasm] + D-glucose [periplasm] + Water [cytoplasm] → ADP [cytoplasm] + D-glucose [cytoplasm] + proton [cytoplasm] + hydrogenphosphate [cytoplasm]

67. Guanosine diffusion extracellular to periplasm
   Guanosine [extracellular] ⇌ Guanosine [periplasm]

68. Guanosine Transport in via Proton Symport Reversible, periplasmatic
   Guanosine [periplasm] + proton [periplasm] ⇌ Guanosine [cytoplasm] + proton [cytoplasm]

69. Oxidized glutathione diffusion extracellular to periplasm
   Oxidized glutathione [extracellular] ⇌ Oxidized glutathione [periplasm]

70. oxidized glutathione irreversible uniport, periplasmatic
   Oxidized glutathione [periplasm] → Oxidized glutathione [cytoplasm]

71. Water diffusion extracellular to periplasm
   Water [extracellular] ⇌ Water [periplasm]

72. H2O Transport via Diffusion, periplasmatic
   Water [periplasm] ⇌ Water [cytoplasm]

73. Mercury (Hg+2) ABC transporter, periplasmatic
   ATP [cytoplasm] + Water [cytoplasm] + Hg2+ [cytoplasm] → ADP [cytoplasm] + proton [cytoplasm] + Hg2+ [periplasm] + hydrogenphosphate [cytoplasm]

74. Hg2+ diffusion extracellular to periplasm
   Hg2+ [extracellular] ⇌ Hg2+ [periplasm]

75. L-histidine diffusion extracellular to periplasm
   L-histidine [extracellular] ⇌ L-histidine [periplasm]

76. Amino Acid-Polyamine-Organocation (Apc) Tcdb:2.A.3.8.15, periplasmatic
   L-histidine [periplasm] + L-leucine [cytoplasm] → L-histidine [cytoplasm] + L-leucine [periplasm]

77. L-leucine diffusion extracellular to periplasm
   L-leucine [extracellular] ⇌ L-leucine [periplasm]

78. L-leucine reversible transport via proton symport, periplasmatic
   proton [periplasm] + L-leucine [periplasm] ⇌ proton [cytoplasm] + L-leucine [cytoplasm]

79. Hypoxanthine diffusion extracellular to periplasm
   Hypoxanthine [extracellular] ⇌ Hypoxanthine [periplasm]

80. Hypoxanthine transport irreversible, periplasmatic
   Hypoxanthine [periplasm] → Hypoxanthine [cytoplasm]

81. proton diffusion extracellular to periplasm
   proton [extracellular] ⇌ proton [periplasm]

82. L-isoleucine diffusion extracellular to periplasm
   L-isoleucine [extracellular] ⇌ L-isoleucine [periplasm]

83. L-isoleucine reversible transport via proton symport, periplasmatic
   proton [periplasm] + L-isoleucine [periplasm] ⇌ proton [cytoplasm] + L-isoleucine [cytoplasm]

84. Inosine diffusion extracellular to periplasm
   Inosine [extracellular] ⇌ Inosine [periplasm]

85. Inosine Transport in via Proton Symport, Reversible, periplasmatic
   proton [periplasm] + Inosine [periplasm] ⇌ proton [cytoplasm] + Inosine [cytoplasm]

86. potassium diffusion extracellular to periplasm
   potassium [extracellular] ⇌ potassium [periplasm]

87. potassium transport via uniport reversible (facilitated diffusion), periplasmatic
   potassium [periplasm] ⇌ potassium [cytoplasm]

88. potassium proton antiporter irreversible, periplasmatic
   proton [periplasm] + potassium [cytoplasm] → proton [cytoplasm] + potassium [periplasm]

89. Lactose diffusion extracellular to periplasm
   Lactose [extracellular] ⇌ Lactose [periplasm]

90. lactose transport via ABC system (import), periplasmatic
   ATP [cytoplasm] + Water [cytoplasm] + Lactose [periplasm] → ADP [cytoplasm] + proton [cytoplasm] + Lactose [cytoplasm] + hydrogenphosphate [cytoplasm]

91. L-lysine diffusion extracellular to periplasm
   L-lysine [extracellular] ⇌ L-lysine [periplasm]

92. L-lysine transport out via proton antiport reversible, periplasmatic
   proton [periplasm] + L-lysine [cytoplasm] ⇌ proton [cytoplasm] + L-lysine [periplasm]

93. Maltose diffusion extracellular to periplasm
   Maltose [extracellular] ⇌ Maltose [periplasm]

94. maltose transport via ABC system, periplasmatic, EC 3.6.3.19
   ATP [cytoplasm] + Water [cytoplasm] + Maltose [periplasm] → ADP [cytoplasm] + proton [cytoplasm] + Maltose [cytoplasm] + hydrogenphosphate [cytoplasm]

95. D-Mannose diffusion extracellular to periplasm
   D-Mannose [extracellular] ⇌ D-Mannose [periplasm]

96. mannose transport via ABC transporter, periplasmatic
   ATP [cytoplasm] + Water [cytoplasm] + D-Mannose [periplasm] → ADP [cytoplasm] + proton [cytoplasm] + D-Mannose [cytoplasm] + hydrogenphosphate [cytoplasm]

97. magnesium diffusion extracellular to periplasm
   magnesium [extracellular] ⇌ magnesium [periplasm]

98. magnesium transport via ABC system, periplasmatic
   ATP [cytoplasm] + Water [cytoplasm] + magnesium [periplasm] → ADP [cytoplasm] + proton [cytoplasm] + magnesium [cytoplasm] + hydrogenphosphate [cytoplasm]

99. Mn2+ diffusion extracellular to periplasm
   Mn2+ [extracellular] ⇌ Mn2+ [periplasm]

100. manganese transport in via proton symport, periplasmatic
   proton [periplasm] + Mn2+ [periplasm] → proton [cytoplasm] + Mn2+ [cytoplasm]

101. Menaquinone 7 diffusion extracellular to periplasm
   Menaquinone 7 [extracellular] ⇌ Menaquinone 7 [periplasm]

102. Menaquinone secretion (menaquinone 7), periplasmatic
   Menaquinone 7 [periplasm] → Menaquinone 7 [cytoplasm]

103. Sodium diffusion extracellular to periplasm
   Sodium [extracellular] ⇌ Sodium [periplasm]

104. Transport of Ammonium ion, periplasmatic
   Ammonium [periplasm] ⇌ Ammonium [cytoplasm]

105. Ammonium diffusion extracellular to periplasm
   Ammonium [extracellular] ⇌ Ammonium [periplasm]

106. O2 transport in via diffusion, periplasmatic
   O2 [periplasm] → O2 [cytoplasm]

107. O2 diffusion extracellular to periplasm
   O2 [extracellular] ⇌ O2 [periplasm]

108. octadecanoate (n-C18:0) diffusion extracellular to periplasm
   octadecanoate (n-C18:0) [extracellular] ⇌ octadecanoate (n-C18:0) [periplasm]

109. Octadecanoate transport via proton symport, periplasmatic
   proton [periplasm] + octadecanoate (n-C18:0) [periplasm] → proton [cytoplasm] + octadecanoate (n-C18:0) [cytoplasm]

110. octadecenoate (n-C18:1) diffusion extracellular to periplasm
   octadecenoate (n-C18:1) [extracellular] ⇌ octadecenoate (n-C18:1) [periplasm]

111. Fatty Acid Transport via Diffusion, periplasmatic
   octadecenoate (n-C18:1) [periplasm] ⇌ octadecenoate (n-C18:1) [cytoplasm]

112. Lead diffusion extracellular to periplasm
   Lead [extracellular] ⇌ Lead [periplasm]

113. Lead (Pb+2) ABC transporter, periplasmatic
   ATP [cytoplasm] + Water [cytoplasm] + Lead [cytoplasm] → ADP [cytoplasm] + proton [cytoplasm] + Lead [periplasm] + hydrogenphosphate [cytoplasm]

114. Protoheme diffusion extracellular to periplasm
   Protoheme [extracellular] ⇌ Protoheme [periplasm]

115. Heme transport via ABC system, periplasmatic
   ATP [cytoplasm] + Water [cytoplasm] + Protoheme [periplasm] → ADP [cytoplasm] + proton [cytoplasm] + Protoheme [cytoplasm] + hydrogenphosphate [cytoplasm]

116. L-phenylalanine diffusion extracellular to periplasm
   L-phenylalanine [extracellular] ⇌ L-phenylalanine [periplasm]

117. PIt6b irreversible, periplasmatic
   proton [periplasm] + hydrogenphosphate [periplasm] → proton [cytoplasm] + hydrogenphosphate [cytoplasm]

118. PIt7ir, periplasmatic
   3 Sodium [periplasm] + hydrogenphosphate [periplasm] → 3 Sodium [cytoplasm] + hydrogenphosphate [cytoplasm]

119. hydrogenphosphate diffusion extracellular to periplasm
   hydrogenphosphate [extracellular] ⇌ hydrogenphosphate [periplasm]

120. (R)-Pantothenate diffusion extracellular to periplasm
   (R)-Pantothenate [extracellular] ⇌ (R)-Pantothenate [periplasm]

121. Pantothenate transport via ECF transporter, periplasmatic
   ATP [cytoplasm] + Water [cytoplasm] + (R)-Pantothenate [periplasm] → ADP [cytoplasm] + proton [cytoplasm] + hydrogenphosphate [cytoplasm] + (R)-Pantothenate [cytoplasm]

122. L-proline diffusion extracellular to periplasm
   L-proline [extracellular] ⇌ L-proline [periplasm]

123. Putrescine diffusion extracellular to periplasm
   Putrescine [extracellular] ⇌ Putrescine [periplasm]

124. putrescine transport in via proton symport, periplasmatic
   proton [periplasm] + Putrescine [periplasm] → proton [cytoplasm] + Putrescine [cytoplasm]

125. Riboflavin diffusion extracellular to periplasm
   Riboflavin [extracellular] ⇌ Riboflavin [periplasm]

126. riboflavin transport in via proton symport reversible, periplasmatic
   proton [periplasm] + Riboflavin [periplasm] ⇌ proton [cytoplasm] + Riboflavin [cytoplasm]

127. Siroheme diffusion extracellular to periplasm
   Siroheme [extracellular] ⇌ Siroheme [periplasm]

128. Siroheme transport via ABC system, periplasmatic
   ATP [cytoplasm] + Water [cytoplasm] + Siroheme [periplasm] → ADP [cytoplasm] + proton [cytoplasm] + hydrogenphosphate [cytoplasm] + Siroheme [cytoplasm]

129. sulfate diffusion extracellular to periplasm
   sulfate [extracellular] ⇌ sulfate [periplasm]

130. sulfate transport in via proton symport, periplasmatic
   proton [periplasm] + sulfate [periplasm] ⇌ proton [cytoplasm] + sulfate [cytoplasm]

131. Spermidine diffusion extracellular to periplasm
   Spermidine [extracellular] ⇌ Spermidine [periplasm]

132. spermidine transport via ABC system, periplasmatic, EC 3.6.3.31
   ATP [cytoplasm] + Water [cytoplasm] + Spermidine [periplasm] → ADP [cytoplasm] + proton [cytoplasm] + hydrogenphosphate [cytoplasm] + Spermidine [cytoplasm]

133. Succinate diffusion extracellular to periplasm
   Succinate [extracellular] ⇌ Succinate [periplasm]

134. succinate transport via proton symport, periplasmatic
   proton [periplasm] + Succinate [periplasm] ⇌ proton [cytoplasm] + Succinate [cytoplasm]

135. Thiamin diffusion extracellular to periplasm
   Thiamin [extracellular] ⇌ Thiamin [periplasm]

136. Thiamine Transprot (Passive - Red Blood Cell), periplasmatic
   Thiamin [periplasm] ⇌ Thiamin [cytoplasm]

137. L-threonine diffusion extracellular to periplasm
   L-threonine [extracellular] ⇌ L-threonine [periplasm]

138. Thymidine diffusion extracellular to periplasm
   Thymidine [extracellular] ⇌ Thymidine [periplasm]

139. Thymidine Transport in via Proton Symport Reversible, periplasmatic
   proton [periplasm] + Thymidine [periplasm] ⇌ proton [cytoplasm] + Thymidine [cytoplasm]

140. L-tryptophan diffusion extracellular to periplasm
   L-tryptophan [extracellular] ⇌ L-tryptophan [periplasm]

141. L-tryptophan reversible transport via proton symport, periplasmatic
   proton [periplasm] + L-tryptophan [periplasm] ⇌ proton [cytoplasm] + L-tryptophan [cytoplasm]

142. tetradecanoate (n-C14:0) diffusion extracellular to periplasm
   tetradecanoate (n-C14:0) [extracellular] ⇌ tetradecanoate (n-C14:0) [periplasm]

143. Tetradecanoate transport via proton symport, periplasmatic
   proton [periplasm] + tetradecanoate (n-C14:0) [periplasm] → proton [cytoplasm] + tetradecanoate (n-C14:0) [cytoplasm]

144. uracil diffusion extracellular to periplasm
   uracil [extracellular] ⇌ uracil [periplasm]

145. uracil transport in via proton symport, periplasmatic
   proton [periplasm] + uracil [periplasm] → proton [cytoplasm] + uracil [cytoplasm]

146. Uridine diffusion extracellular to periplasm
   Uridine [extracellular] ⇌ Uridine [periplasm]

147. Uridine Transport in via Proton Symport Reversible, periplasmatic
   proton [periplasm] + Uridine [periplasm] ⇌ proton [cytoplasm] + Uridine [cytoplasm]

148. L-valine diffusion extracellular to periplasm
   L-valine [extracellular] ⇌ L-valine [periplasm]

149. L-valine reversible transport via proton symport, periplasmatic
   proton [periplasm] + L-valine [periplasm] ⇌ proton [cytoplasm] + L-valine [cytoplasm]

150. Xanthine diffusion extracellular to periplasm
   Xanthine [extracellular] ⇌ Xanthine [periplasm]

151. xanthine transport in via proton symport, periplasmatic
   proton [periplasm] + Xanthine [periplasm] → proton [cytoplasm] + Xanthine [cytoplasm]

152. Zinc diffusion extracellular to periplasm
   Zinc [extracellular] ⇌ Zinc [periplasm]

153. zinc transport via ABC system, periplasmatic, EC 3.6.3.5
   ATP [cytoplasm] + Water [cytoplasm] + Zinc [periplasm] → ADP [cytoplasm] + proton [cytoplasm] + hydrogenphosphate [cytoplasm] + Zinc [cytoplasm]

Subsystem: Transport, periplasmatic